Transport, ABC system in an organism or community that the file does not name
Subsystem of P2_G8 (Mvgnu/glyclact), a genome-scale metabolic model of an organism or community that the file does not name. It holds 6 reactions and 2 genes.
The model file names no subsystems; reactions are grouped by the subsystem or pathway that their identifiers have in BiGG, VMH, KEGG or MetaCyc, so a group may be only a fragment of its pathway.

1. L Alaninylglutamate  LalaLglu  transport via ABC system  periplasm
   L-alanine-L-glutamate [periplasm] + ATP [cytosol] + H2O [cytosol] => L-alanine-L-glutamate [cytosol] + ADP [cytosol] + H+ [cytosol] + Phosphate [cytosol]
   Genes: MBJDDIIC_02856

2. Carnosine transport via ABC system  periplasm
   ATP [cytosol] + L-Carnosine [periplasm] + H2O [cytosol] => ADP [cytosol] + L-Carnosine [cytosol] + H+ [cytosol] + Phosphate [cytosol]
   Genes: MBJDDIIC_02856

3. Choline sulfate ABC transporter
   ATP [cytosol] + Choline sulfate [periplasm] + H2O [cytosol] => ADP [cytosol] + Choline sulfate [cytosol] + H+ [cytosol] + Phosphate [cytosol]
   Genes: MBJDDIIC_00414
   MetaNetX MNXR96706

4. L Glycinilglycine  Gly Gly  transport via ABC system  periplasm
   ATP [cytosol] + Glycylglycine [periplasm] + H2O [cytosol] => ADP [cytosol] + Glycylglycine [cytosol] + H+ [cytosol] + Phosphate [cytosol]
   Genes: MBJDDIIC_02856

5. L leucylleucine  leuleu  transport via ABC system  periplasm
   ATP [cytosol] + H2O [cytosol] + Leucylleucine [periplasm] => ADP [cytosol] + H+ [cytosol] + Leucylleucine [cytosol] + Phosphate [cytosol]
   Genes: MBJDDIIC_02856

6. Mannose transport via ABC transporter
   ATP [cytosol] + H2O [cytosol] + D-Mannose [periplasm] => ADP [cytosol] + H+ [cytosol] + D-Mannose [cytosol] + Phosphate [cytosol]

Genes: MBJDDIIC_02856, MBJDDIIC_00414